One subsystem of blankName (saracardoso/Metabolic_Models), a genome-scale metabolic model of Homo sapiens: 29 reactions and 29 genes.

1. MAR04351, EC 5.3.1.6
   ribose-5-phosphate <=> ribulose-5-phosphate  (endoplasmic reticulum)
   Genes: RPIA
   Evidence: PMID 14690456, 14988808, 15234337, 2843500
   KEGG R01056; MetaNetX MNXR104084, MNXR106809

2. MAR04354, EC 5.4.2.2, 5.4.2.7
   ribose-1-phosphate <=> ribose-5-phosphate  (cytosol)
   Genes: PGM1 or PGM2
   Evidence: PMID 14953458, 3023765, 5769188, 8050998
   KEGG R01057; MetaNetX MNXR103115, MNXR106810

3. MAR04052, EC 2.7.6.1
   ATP + ribose-5-phosphate => AMP + H+ + PRPP  (cytosol)
   Genes: PRPS2 or PRPS1 or PRPS1L1
   Evidence: PMID 11101685, 7572345
   KEGG R01049; MetaNetX MNXR103215, MNXR106802

4. MAR04350, EC 2.7.1.15
   ADP + H+ + ribose-5-phosphate <=> ATP + ribose  (cytosol)
   Genes: BABAM2 or RBKS
   Evidence: PMID 13295274, 17618002
   KEGG R01051; MetaNetX MNXR103431, MNXR106804

5. MAR04841, EC 1.2.1.5
   H+ + NADH + ribose <=> NAD+ + ribitol  (cytosol)
   Genes: ALDH3B1 or ALDH3A1 or ALDH3B2 or ALDH1A3
   Evidence: PMID 15234337
   MetaNetX MNXR105388

6. MAR04352, EC 5.3.1.6
   ribose-5-phosphate <=> ribulose-5-phosphate  (cytosol)
   Genes: RPIA
   Evidence: PMID 14690456, 14988808, 15234337, 2843500
   KEGG R01056; MetaNetX MNXR104084, MNXR106809

7. Ribulose 5-Phosphate 3-Epimerase, EC 5.1.3.1
   2 ribulose-5-phosphate <=> 2 D-xylulose-5-phosphate  (cytosol)
   Genes: RPE
   Evidence: PMID 4382012, 13575411

8. MAR04404, EC 2.2.1.1
   D-xylulose-5-phosphate + erythrose-4-phosphate <=> fructose-6-phosphate + GAP  (cytosol)
   Genes: TKTL1 or TKTL2 or TKT
   Evidence: PMID 234468, 2495942, 2843500, 3089282, 5141430, 7115375, 7154948, 9924800
   KEGG R01067; MetaNetX MNXR104869, MNXR106812

9. MAR04565, EC 2.2.1.2
   GAP + sedoheptulose-7-phosphate <=> erythrose-4-phosphate + fructose-6-phosphate  (cytosol)
   Genes: TALDO1
   Evidence: PMID 8549825
   KEGG R08575; MetaNetX MNXR104715

10. MAR04501, EC 2.2.1.1
   D-xylulose-5-phosphate + ribose-5-phosphate <=> GAP + sedoheptulose-7-phosphate  (cytosol)
   Genes: TKTL1 or TKTL2 or TKT
   Evidence: PMID 13385248, 2495942
   KEGG R01641; MetaNetX MNXR104868, MNXR107105

11. MAR04567, EC 2.7.1.11
   ADP + H+ + sedoheptulose-1,7-bisphosphate <=> ATP + sedoheptulose-7-phosphate  (cytosol)
   Genes: PFKP or PFKL or PFKM
   Evidence: PMID 4084320, 4272358
   KEGG R01843; MetaNetX MNXR102510, MNXR105338

12. MAR04568, EC 2.7.1.11
   H+ + sedoheptulose-1,7-bisphosphate + UDP <=> sedoheptulose-7-phosphate + UTP  (cytosol)
   Genes: PFKP or PFKL or PFKM
   Evidence: PMID 11945275
   MetaNetX MNXR105339

13. MAR04477, EC 5.1.3.1
   D-xylulose-5-phosphate => ribulose-5-phosphate  (cytosol)
   Genes: RPE or RPEL1
   Evidence: PMID 15234337, 234468, 2843500
   KEGG R01529; MetaNetX MNXR104083 Closed in the default model.

14. MAR04710, EC 5.4.2.7
   2-deoxy-D-ribose-1-phosphate <=> 2-deoxy-D-ribose-5-phosphate  (cytosol)
   Genes: PGM2 or ST20
   Evidence: PMID 3023765
   KEGG R02749; MetaNetX MNXR103116

15. MAR04398, EC 4.1.2.4
   2-deoxy-D-ribose-5-phosphate => acetaldehyde + GAP  (cytosol)
   Genes: DERA
   Evidence: PMID 4989681, 9226884
   KEGG R01066; MetaNetX MNXR97787 Closed in the default model.

16. MAR08074, EC 2.7.1.15
   ATP + deoxyribose => 2-deoxy-D-ribose-5-phosphate + ADP + H+  (cytosol)
   Genes: BABAM2 or RBKS
   KEGG R02750; MetaNetX MNXR97787

17. L-Arabinitol 4-Dehydrogenase, EC 3.1.1.4
   NAD+ + D-Arabitol <=> H+ + L-xylulose + NADH  (cytosol)
   Evidence: PMID 16435225

18. Hydrolysis of Glycylphenylalanine
   H2O + Glycyl-Phenylalanine => glycine + phenylalanine  (cytosol)
   MetaNetX MNXR100357 Closed in the default model.

19. MAR04304, EC 1.1.1.49
   glucose-6-phosphate + NADP+ => glucono-1,5-lactone-6-phosphate + H+ + NADPH  (endoplasmic reticulum)
   Genes: G6PD
   Evidence: PMID 15774558, 16756494, 2753047, 4169027
   KEGG R00835; MetaNetX MNXR99907

20. MAR04623, EC 3.1.1.31
   glucono-1,5-lactone-6-phosphate + H2O => 6-phospho-D-gluconate + H+  (endoplasmic reticulum)
   Genes: H6PD or PGLS
   Evidence: PMID 3858849, 3932573, 6852020, 971315
   KEGG R02035; MetaNetX MNXR102539

21. MAR04473, EC 1.1.1.44
   6-phospho-D-gluconate + NADP+ => CO2 + NADPH + ribulose-5-phosphate  (endoplasmic reticulum)
   Genes: PGD
   Evidence: PMID 12398160, 1504088, 15558954, 16756494, 2753047, 3943305, 6212636, 7194116, 7225115, 7623792
   Rhea 10117, 10116; KEGG R01528; MetaNetX MNXR100389

22. MAR08653, EC 3.1.1.31
   glucono-1,5-lactone-6-phosphate + H+ + NADH <=> glucose-6-phosphate + NAD+  (endoplasmic reticulum)
   Genes: H6PD or PGLS
   KEGG R10520; MetaNetX MNXR99907

23. MAR04306, EC 1.1.1.49
   glucono-1,5-lactone-6-phosphate + H+ + NADPH <=> glucose-6-phosphate + NADP+  (cytosol)
   Genes: G6PD
   Evidence: PMID 15774558, 16756494, 2753047, 4169027
   KEGG R00835; MetaNetX MNXR99907

24. Glucose 6-Phosphate Dehydrogenase
   3 glucose-6-phosphate + 3 NADP+ => 3 glucono-1,5-lactone-6-phosphate + 3 H+ + 3 NADPH  (cytosol)
   Genes: G6PD
   Evidence: PMID 4382012, 13575411

25. MAR04625, EC 3.1.1.31
   glucono-1,5-lactone-6-phosphate + H2O => 6-phospho-D-gluconate + H+  (cytosol)
   Genes: H6PD or PGLS
   Evidence: PMID 3858849, 3932573, 6852020, 971315
   KEGG R02035; MetaNetX MNXR102539

26. MAR04474, EC 1.1.1.44
   6-phospho-D-gluconate + NADP+ => CO2 + NADPH + ribulose-5-phosphate  (cytosol)
   Genes: PGD
   Evidence: PMID 12398160, 1504088, 15558954, 16756494, 2753047, 3943305, 6212636, 7194116, 7225115, 7623792
   Rhea 10117, 10116; KEGG R01528; MetaNetX MNXR100389

27. MAR04476, EC 2.3.1.57
   6-phospho-D-gluconate + ADP + H+ <=> ATP + D-gluconic acid  (cytosol)
   Genes: SAT1 or SAT2
   Evidence: PMID 10978316
   KEGG R01737; MetaNetX MNXR100390

28. Phosphogluconate Dehydrogenase, EC 1.1.1.44
   3 6-phospho-D-gluconate + 3 NADP+ => 3 CO2 + 3 NADPH + 3 ribulose-5-phosphate  (cytosol)
   Genes: PGD
   Evidence: PMID 4382012, 13575411

29. 6-Phosphogluconolactonase, EC 3.1.1.31
   3 glucono-1,5-lactone-6-phosphate + 3 H2O => 3 6-phospho-D-gluconate + 3 H+  (cytosol)
   Genes: PGLS
   Evidence: PMID 4382012, 13575411

Genes: PRPS2, PRPS1, PRPS1L1, G6PD, BABAM2, RBKS, RPIA, PGM1, PGM2, DERA, TKTL1, TKTL2, TKT, PGD, SAT1, SAT2, RPE, RPEL1, TALDO1, PFKP, PFKL, PFKM, H6PD, PGLS, ST20, ALDH3B1, ALDH3A1, ALDH3B2, ALDH1A3

Subsystem: Pentose phosphate pathway